A KEGG organism pathway
Organism: Runella rosea (Prokaryotes > Bacteria > Bacteroidota > Runella) (part 3 of 8)
Projected from a reference pathway through KEGG orthologs, so not all of it need apply to this organism.

[Reaction sequence 25]
(3) UDP-2-acetamido-2-deoxy-alpha-D-ribo-hex-3-uluronate <=> UDP-2-acetamido-3-amino-2,3-dideoxy-alpha-D-glucuronate. UDP-2-acetamido-2-deoxy-alpha-D-ribo-hex-3-uluronate + L-Glutamate <=> UDP-2-acetamido-3-amino-2,3-dideoxy-alpha-D-glucuronate + 2-Oxoglutarate (R10141, EC 2.6.1.98). Catalysed by UDP-2-acetamido-2-deoxy-ribo-hexuluronate aminotransferase: DR864_23530.
(4) UDP-2-acetamido-3-amino-2,3-dideoxy-alpha-D-glucuronate <=> UDP-2,3-diacetamido-2,3-dideoxy-alpha-D-glucuronate. Acetyl-CoA + UDP-2-acetamido-3-amino-2,3-dideoxy-alpha-D-glucuronate <=> CoA + UDP-2,3-diacetamido-2,3-dideoxy-alpha-D-glucuronate (R10100, EC 2.3.1.201). Catalysed by UDP-2-acetamido-3-amino-2,3-dideoxy-glucuronate N-acetyltransferase: DR864_23535.
(5) UDP-2,3-diacetamido-2,3-dideoxy-alpha-D-glucuronate <=> UDP-2,3-diacetamido-2,3-dideoxy-alpha-D-mannuronate (R09600, EC 5.1.3.23). Catalysed by UDP-GlcNAc3NAcA epimerase: DR864_23725.

[Reaction sequence 26]
(1) IMP <=> N6-(1,2-Dicarboxyethyl)-AMP. GTP + IMP + L-Aspartate <=> GDP + Orthophosphate + N6-(1,2-Dicarboxyethyl)-AMP (R01135, EC 6.3.4.4). Catalysed by adenylosuccinate synthase: DR864_07835.
(2) N6-(1,2-Dicarboxyethyl)-AMP <=> AMP. N6-(1,2-Dicarboxyethyl)-AMP <=> Fumarate + AMP (R01083, EC 4.3.2.2). Catalysed by adenylosuccinate lyase: DR864_26250.
(3) AMP <=> ADP. ATP + AMP <=> 2 ADP (R00127, EC 2.7.4.3). Catalysed by adenylate kinase: DR864_20150.
(4) ADP <=> ATP. ATP + NDP <=> ADP + Nucleoside triphosphate (R00331, EC 2.7.4.6). Catalysed by nucleoside-diphosphate kinase: DR864_20620.

[Reaction sequence 27]
(1) Pyruvate <=> (R)-2-Methylmalate. Acetyl-CoA + Pyruvate + H2O <=> (R)-2-Methylmalate + CoA (R07399, EC 2.3.3.21). Catalysed by (R)-citramalate synthase: DR864_21740.
(2) (R)-2-Methylmalate <=> 2-Methylmaleate. (R)-2-Methylmalate <=> 2-Methylmaleate + H2O (R03896, EC 4.2.1.35). Catalysed by 3-isopropylmalate/(R)-2-methylmalate dehydratase large subunit: leuC (DR864_21730); 3-isopropylmalate/(R)-2-methylmalate dehydratase small subunit: leuD (DR864_21735).
(3) 2-Methylmaleate <=> D-erythro-3-Methylmalate. 2-Methylmaleate + H2O <=> D-erythro-3-Methylmalate (R03898, EC 4.2.1.35). Catalysed by 3-isopropylmalate/(R)-2-methylmalate dehydratase large subunit: leuC; 3-isopropylmalate/(R)-2-methylmalate dehydratase small subunit: leuD.
(4) D-erythro-3-Methylmalate <=> 2-Oxobutanoate. 2-Oxobutanoate + CO2 + NADH + H+ <=> D-erythro-3-Methylmalate + NAD+ (R00994, EC 1.1.1.85). Catalysed by 3-isopropylmalate dehydrogenase: leuB (DR864_21745).

[Reaction sequence 28]
(1) Glycine + Lipoylprotein <=> [Protein]-S8-aminomethyldihydrolipoyllysine + CO2 (R03425, EC 1.4.4.2). Catalysed by glycine cleavage system P protein (glycine dehydrogenase): gcvP (DR864_15855).
(2) [Protein]-S8-aminomethyldihydrolipoyllysine + Tetrahydrofolate <=> Dihydrolipoylprotein + 5,10-Methylenetetrahydrofolate + Ammonia (R04125, EC 2.1.2.10). Catalysed by glycine cleavage system T protein (aminomethyltransferase): gcvT (DR864_19755).
(3) Dihydrolipoylprotein <=> Lipoylprotein. Dihydrolipoylprotein + NAD+ <=> Lipoylprotein + NADH + H+ (R03815, EC 1.8.1.4). Catalysed by dihydrolipoyl dehydrogenase: lpdA.
(4) From the substrate of step 2: Glycine + Tetrahydrofolate <=> Ammonia + 5,10-Methylenetetrahydrofolate. Glycine + Tetrahydrofolate + NAD+ <=> 5,10-Methylenetetrahydrofolate + Ammonia + CO2 + NADH + H+ (R01221, EC 1.4.1.27). Catalysed by glycine cleavage system P protein (glycine dehydrogenase): gcvP; dihydrolipoyl dehydrogenase: lpdA; glycine cleavage system T protein (aminomethyltransferase): gcvT; glycine cleavage system H protein: gcvH (DR864_17840).

[Reaction sequence 29]
(1) 3-Methyl-2-oxobutanoic acid + Acetyl-CoA <=> alpha-Isopropylmalate. alpha-Isopropylmalate + CoA <=> Acetyl-CoA + 3-Methyl-2-oxobutanoic acid + H2O (R01213, EC 2.3.3.13). Catalysed by 2-isopropylmalate synthase: DR864_22470.
(2) alpha-Isopropylmalate => (2R,3S)-3-Isopropylmalate. alpha-Isopropylmalate <=> 2-Isopropylmaleate + H2O (R03968, EC 4.2.1.33). Catalysed by 3-isopropylmalate/(R)-2-methylmalate dehydratase large subunit: leuC; 3-isopropylmalate/(R)-2-methylmalate dehydratase small subunit: leuD. Then: (2R,3S)-3-Isopropylmalate <=> 2-Isopropylmaleate + H2O (R04001, EC 4.2.1.33). Catalysed by 3-isopropylmalate/(R)-2-methylmalate dehydratase large subunit: leuC; 3-isopropylmalate/(R)-2-methylmalate dehydratase small subunit: leuD.
(3) (2R,3S)-3-Isopropylmalate <=> 4-Methyl-2-oxopentanoate. (2R,3S)-3-Isopropylmalate + NAD+ <=> (2S)-2-Isopropyl-3-oxosuccinate + NADH + H+ (R04426, EC 1.1.1.85). Catalysed by 3-isopropylmalate dehydrogenase: leuB. Then: 4-Methyl-2-oxopentanoate + CO2 <=> (2S)-2-Isopropyl-3-oxosuccinate (R01652). Non-enzymatic.

[Reaction sequence 30 (genes listed for only part of it)]
(1) Acetyl-CoA <=> Malonyl-CoA. ATP + Acetyl-CoA + HCO3- <=> ADP + Orthophosphate + Malonyl-CoA (R00742, EC 6.4.1.2). Catalysed by acetyl-CoA carboxylase, biotin carboxylase subunit: accC (DR864_12435); acetyl-CoA carboxylase carboxyl transferase subunit alpha: DR864_03740; acetyl-CoA carboxylase carboxyl transferase subunit beta: DR864_17780; acetyl-CoA carboxylase biotin carboxyl carrier protein: accB (DR864_12430).
(2) Malonyl-CoA <=> Malonyl-[acyl-carrier protein]. Malonyl-CoA + Acyl-carrier protein <=> CoA + Malonyl-[acyl-carrier protein] (R01626, EC 2.3.1.39). Catalysed by [acyl-carrier-protein] S-malonyltransferase: fabD (DR864_01025).
(3) From the substrate of step 1: Acetyl-CoA <=> Acetyl-[acyl-carrier protein]. Reaction R01624. No gene is listed for this step.
(4) Acetyl-[acyl-carrier protein] + Malonyl-[acyl-carrier protein] <=> Acetoacetyl-[acp]. Reaction R04355 (fabF), as in step 1 of reaction sequence 1.
  Alternative to steps 3-4: Acetyl-CoA + Malonyl-[acyl-carrier protein] <=> Acetoacetyl-[acp]. Acetyl-CoA + Malonyl-[acyl-carrier protein] <=> Acetoacetyl-[acp] + CoA + CO2 (R10707, EC 2.3.1.180). Catalysed by 3-oxoacyl-[acyl-carrier-protein] synthase III: DR864_01340, DR864_06795, DR864_12420, DR864_15185.

[Reaction sequence 31]
(1) D-Glucose 1-phosphate <=> dTDP-glucose. dTTP + D-Glucose 1-phosphate <=> Diphosphate + dTDP-glucose (R02328, EC 2.7.7.24). Catalysed by glucose-1-phosphate thymidylyltransferase: rfbA (DR864_18290).
(2) dTDP-glucose <=> dTDP-4-oxo-6-deoxy-D-glucose. dTDP-glucose <=> dTDP-4-oxo-6-deoxy-D-glucose + H2O (R06513, EC 4.2.1.46). Catalysed by dTDP-glucose 4,6-dehydratase: DR864_09720, rfbB (DR864_20590).
(3) dTDP-4-oxo-6-deoxy-D-glucose <=> dTDP-4-dehydro-beta-L-rhamnose (R06514, EC 5.1.3.13). Catalysed by dTDP-4-dehydrorhamnose 3,5-epimerase: rfbC (DR864_01115), rfbC (DR864_06825).
(4) dTDP-4-dehydro-beta-L-rhamnose <=> dTDP-L-rhamnose. dTDP-L-rhamnose + NADP+ <=> dTDP-4-dehydro-beta-L-rhamnose + NADPH + H+ (R02777, EC 1.1.1.133). Catalysed by dTDP-4-dehydrorhamnose reductase: DR864_01310.

[Reaction sequence 32]
(1) Octanoyl-[acp] <=> [Lipoyl-carrier protein E2]-N6-octanoyl-L-lysine. Octanoyl-[acp] + Lipoyl-carrier protein E2 <=> [Lipoyl-carrier protein E2]-N6-octanoyl-L-lysine + Acyl-carrier protein (R12427, EC 2.3.1.181). Catalysed by lipoyl(octanoyl) transferase: DR864_05865.
(2) [Lipoyl-carrier protein E2]-N6-octanoyl-L-lysine <=> Enzyme N6-(dihydrolipoyl)lysine. [Lipoyl-carrier protein E2]-N6-octanoyl-L-lysine + [Fe-S] cluster scaffold protein carrying a [4Fe-4S]2+ cluster + 2 S-Adenosyl-L-methionine + 2 Reduced [2Fe-2S] ferredoxin + 8 H+ <=> Enzyme N6-(dihydrolipoyl)lysine + [Fe-S] cluster scaffold protein + 2 Hydrogen sulfide + 4 Fe2+ + 2 L-Methionine + 2 5'-Deoxyadenosine + 2 Oxidized [2Fe-2S] ferredoxin (R12423, EC 2.8.1.8). Catalysed by lipoyl synthase: lipA (DR864_01525).
(3) From the substrate of step 1: Octanoyl-[acp] <=> [Glycine cleavage system H]-N6-octanoyl-L-lysine. Octanoyl-[acp] + Glycine cleavage system H <=> [Glycine cleavage system H]-N6-octanoyl-L-lysine + Acyl-carrier protein (R12428, EC 2.3.1.181). Catalysed by lipoyl(octanoyl) transferase: DR864_05865.
(4) [Glycine cleavage system H]-N6-octanoyl-L-lysine <=> Dihydrolipoylprotein. [Glycine cleavage system H]-N6-octanoyl-L-lysine + [Fe-S] cluster scaffold protein carrying a [4Fe-4S]2+ cluster + 2 S-Adenosyl-L-methionine + 2 Reduced [2Fe-2S] ferredoxin + 8 H+ <=> Dihydrolipoylprotein + [Fe-S] cluster scaffold protein + 2 Hydrogen sulfide + 4 Fe2+ + 2 L-Methionine + 2 5'-Deoxyadenosine + 2 Oxidized [2Fe-2S] ferredoxin (R12424, EC 2.8.1.8). Catalysed by lipoyl synthase: lipA.

[Reaction sequence 33]
(1) L-Ornithine <=> L-Glutamate 5-semialdehyde. L-Ornithine + 2-Oxoglutarate <=> L-Glutamate 5-semialdehyde + L-Glutamate (R00667, EC 2.6.1.13). Catalysed by ornithine--oxo-acid transaminase: rocD (DR864_22195).
(2) L-Glutamate 5-semialdehyde <=> (S)-1-Pyrroline-5-carboxylate. L-Glutamate 5-semialdehyde <=> (S)-1-Pyrroline-5-carboxylate + H2O (R03314). Non-enzymatic.
(3) (S)-1-Pyrroline-5-carboxylate <=> L-Proline. L-Proline + NAD+ <=> (S)-1-Pyrroline-5-carboxylate + NADH + H+ (R01248, EC 1.5.1.2). Catalysed by pyrroline-5-carboxylate reductase: DR864_13730. Alternatively: L-Proline + NADP+ <=> (S)-1-Pyrroline-5-carboxylate + NADPH + H+ (R01251, EC 1.5.1.2). Catalysed by pyrroline-5-carboxylate reductase: DR864_13730.
(4) L-Proline <=> (S)-1-Pyrroline-5-carboxylate. L-Proline + Quinone <=> (S)-1-Pyrroline-5-carboxylate + Hydroquinone (R01253, EC 1.5.5.2). Catalysed by proline dehydrogenase: DR864_18515.

[Reaction sequence 34]
(1) beta-Carotene <=> Echinenone. beta-Carotene + 2 Reduced acceptor + 2 Oxygen <=> Echinenone + 2 Acceptor + 3 H2O (R05345, EC 1.14.99.63). Catalysed by beta-carotene/zeaxanthin 4-ketolase: DR864_08270.
(2) Echinenone <=> Canthaxanthin. Echinenone + 2 Reduced acceptor + 2 Oxygen <=> Canthaxanthin + 2 Acceptor + 3 H2O (R07563, EC 1.14.99.63). Catalysed by beta-carotene/zeaxanthin 4-ketolase: DR864_08270.
(3) Canthaxanthin <=> Phoenicoxanthin. Canthaxanthin + 2 Reduced ferredoxin + H+ + Oxygen <=> Phoenicoxanthin + 2 Oxidized ferredoxin + H2O (R07568, EC 1.14.15.24). Catalysed by beta-carotene 3-hydroxylase: DR864_15725.
(4) Phoenicoxanthin <=> Astaxanthin. Phoenicoxanthin + 2 Reduced ferredoxin + H+ + Oxygen <=> Astaxanthin + 2 Oxidized ferredoxin + H2O (R07572, EC 1.14.15.24). Catalysed by beta-carotene 3-hydroxylase: DR864_15725.

[Reaction sequence 35]
(1) D-Glucose 1-phosphate <=> dTDP-glucose. Reaction R02328 (rfbA), as in step 1 of reaction sequence 31.
(2) dTDP-glucose <=> dTDP-4-oxo-6-deoxy-D-glucose. Reaction R06513 (DR864_09720, rfbB), as in step 2 of reaction sequence 31.
(3) dTDP-4-oxo-6-deoxy-D-glucose <=> dTDP-4-amino-4,6-dideoxy-D-galactose. dTDP-4-amino-4,6-dideoxy-D-galactose + 2-Oxoglutarate <=> dTDP-4-oxo-6-deoxy-D-glucose + L-Glutamate (R04438, EC 2.6.1.59). Catalysed by dTDP-4-amino-4,6-dideoxygalactose transaminase: DR864_23615.
(4) dTDP-4-amino-4,6-dideoxy-D-galactose <=> dTDP-4-acetamido-4,6-dideoxy-alpha-D-galactose. Acetyl-CoA + dTDP-4-amino-4,6-dideoxy-D-galactose <=> CoA + dTDP-4-acetamido-4,6-dideoxy-alpha-D-galactose (R10142, EC 2.3.1.210). Catalysed by dTDP-4-amino-4,6-dideoxy-D-galactose acyltransferase: DR864_23610.

[Reaction sequence 36]
(1) Lycopene <=> gamma-Carotene (R05341, EC 5.5.1.19). Catalysed by lycopene beta-cyclase: DR864_01520, DR864_24195.
(2) gamma-Carotene <=> beta-Carotene (R03824, EC 5.5.1.19). Catalysed by lycopene beta-cyclase: DR864_01520, DR864_24195.
(3) beta-Carotene => beta-Cryptoxanthin. beta-Carotene + 2 Reduced ferredoxin + H+ + Oxygen <=> beta-Cryptoxanthin + 2 Oxidized ferredoxin + H2O (R07558, EC 1.14.15.24). Catalysed by beta-carotene 3-hydroxylase: DR864_15725.
(4) beta-Cryptoxanthin => Zeaxanthin. beta-Cryptoxanthin + 2 Reduced ferredoxin + H+ + Oxygen <=> Zeaxanthin + 2 Oxidized ferredoxin + H2O (R07559, EC 1.14.15.24). Catalysed by beta-carotene 3-hydroxylase: DR864_15725.

[Reaction sequence 37]
(1) L-Glutamate <=> L-Glutamyl 5-phosphate. ATP + L-Glutamate <=> ADP + L-Glutamyl 5-phosphate (R00239, EC 2.7.2.11). Catalysed by glutamate 5-kinase: proB (DR864_12625).
(2) L-Glutamyl 5-phosphate <=> L-Glutamate 5-semialdehyde. L-Glutamate 5-semialdehyde + Orthophosphate + NADP+ <=> L-Glutamyl 5-phosphate + NADPH + H+ (R03313, EC 1.2.1.41). Catalysed by glutamate-5-semialdehyde dehydrogenase: DR864_13680.
(3) L-Glutamate 5-semialdehyde <=> (S)-1-Pyrroline-5-carboxylate. L-Glutamate 5-semialdehyde <=> (S)-1-Pyrroline-5-carboxylate + H2O (R03314). Non-enzymatic.
(4) (S)-1-Pyrroline-5-carboxylate <=> L-Proline. Reaction R01251 (DR864_13730), as in step 3 of reaction sequence 33.

[Reaction sequence 38]
(1) alpha-D-Glucose <=> alpha-D-Glucose 6-phosphate. Reaction R01786 (DR864_04585, DR864_11855, DR864_20060), as in step 1 of reaction sequence 9.
(2) alpha-D-Glucose 6-phosphate <=> D-Glucose 1-phosphate. D-Glucose 1-phosphate <=> alpha-D-Glucose 6-phosphate (R00959, EC 5.4.2.2). Catalysed by phosphoglucomutase: DR864_22860.
(3) D-Glucose 1-phosphate <=> UDP-glucose. UTP + D-Glucose 1-phosphate <=> Diphosphate + UDP-glucose (R00289, EC 2.7.7.9). Catalysed by UTP--glucose-1-phosphate uridylyltransferase: galU (DR864_10455).

[Reaction sequence 39]
(1) Pyruvate + Thiamin diphosphate => 2-(alpha-Hydroxyethyl)thiamine diphosphate. Pyruvate + Thiamin diphosphate <=> 2-(alpha-Hydroxyethyl)thiamine diphosphate + CO2 (R00014, EC 1.2.4.1, 2.2.1.6). Catalysed by pyruvate dehydrogenase E1 component subunit alpha: pdhA (DR864_26535); pyruvate dehydrogenase E1 component subunit beta: DR864_21890; acetolactate synthase I/II/III large subunit: ilvB; acetolactate synthase I/III small subunit: ilvN.
(2) 2-(alpha-Hydroxyethyl)thiamine diphosphate + Enzyme N6-(lipoyl)lysine <=> [Dihydrolipoyllysine-residue acetyltransferase] S-acetyldihydrolipoyllysine + Thiamin diphosphate (R03270, EC 1.2.4.1). Catalysed by pyruvate dehydrogenase E1 component subunit alpha: pdhA; pyruvate dehydrogenase E1 component subunit beta: DR864_21890.
(3) [Dihydrolipoyllysine-residue acetyltransferase] S-acetyldihydrolipoyllysine => Acetyl-CoA + Enzyme N6-(dihydrolipoyl)lysine. Acetyl-CoA + Enzyme N6-(dihydrolipoyl)lysine <=> CoA + [Dihydrolipoyllysine-residue acetyltransferase] S-acetyldihydrolipoyllysine (R02569, EC 2.3.1.12). Catalysed by pyruvate dehydrogenase E2 component (dihydrolipoyllysine-residue acetyltransferase): DR864_24220.
  Alternative to steps 1-3: Pyruvate <=> Acetyl-CoA. Pyruvate + CoA + NAD+ <=> Acetyl-CoA + CO2 + NADH + H+ (R00209, EC 1.2.1.104). Catalysed by pyruvate dehydrogenase E1 component subunit alpha: pdhA; pyruvate dehydrogenase E1 component subunit beta: DR864_21890; dihydrolipoyl dehydrogenase: lpdA; pyruvate dehydrogenase E2 component (dihydrolipoyllysine-residue acetyltransferase): DR864_24220. Alternatively: 2 Reduced ferredoxin + Acetyl-CoA + CO2 + 2 H+ <=> 2 Oxidized ferredoxin + Pyruvate + CoA (R01196, EC 1.2.7.11). Catalysed by 2-oxoglutarate/2-oxoacid ferredoxin oxidoreductase subunit alpha: DR864_05540; 2-oxoglutarate/2-oxoacid ferredoxin oxidoreductase subunit beta: DR864_05535.
(4) Enzyme N6-(dihydrolipoyl)lysine <=> Enzyme N6-(lipoyl)lysine. Reaction R07618 (lpdA), as in step 6 of reaction sequence 3.

[Reaction sequence 40]
(1) Phosphatidate <=> CDP-diacylglycerol. CTP + Phosphatidate <=> Diphosphate + CDP-diacylglycerol (R01799, EC 2.7.7.41). Catalysed by phosphatidate cytidylyltransferase: DR864_10575.
(2) CDP-diacylglycerol <=> Phosphatidylserine. CDP-diacylglycerol + L-Serine <=> CMP + Phosphatidylserine (R01800, EC 2.7.8.8). Catalysed by CDP-diacylglycerol---serine O-phosphatidyltransferase: pssA (DR864_06785).
(3) Phosphatidylserine <=> Phosphatidylethanolamine. Phosphatidylserine <=> Phosphatidylethanolamine + CO2 (R02055, EC 4.1.1.65). Catalysed by phosphatidylserine decarboxylase: DR864_04910.

[Reaction sequence 41]
(1) GDP-mannose <=> GDP-4-dehydro-6-deoxy-D-mannose. GDP-mannose <=> GDP-4-dehydro-6-deoxy-D-mannose + H2O (R00888, EC 4.2.1.47). Catalysed by GDPmannose 4,6-dehydratase: gmd (DR864_04415), gmd (DR864_16450).
(2) GDP-4-dehydro-6-deoxy-D-mannose <=> GDP-L-fucose. GDP-L-fucose + NADP+ <=> GDP-4-dehydro-6-deoxy-D-mannose + NADPH + H+ (R05692, EC 1.1.1.271). Catalysed by GDP-L-fucose synthase: DR864_20180.

[Reaction sequence 42]
(1) UDP-glucose <=> UDP-glucuronate. UDP-glucose + H2O + 2 NAD+ <=> UDP-glucuronate + 2 NADH + 2 H+ (R00286, EC 1.1.1.22). Catalysed by UDPglucose 6-dehydrogenase: DR864_09725.
(2) UDP-glucuronate <=> UDP-D-galacturonate (R01385, EC 5.1.3.6). Catalysed by UDP-glucuronate 4-epimerase: DR864_04410.

[Reaction sequence 43]
(1) UDP-glucose <=> UDP-alpha-D-galactose (R00291, EC 5.1.3.2). Catalysed by UDP-glucose 4-epimerase: galE (DR864_20585).
(2) UDP-alpha-D-galactose <=> UDP-alpha-D-galactofuranose (R00505, EC 5.4.99.9). Catalysed by UDP-galactopyranose mutase: glf (DR864_12920).

[Reaction sequence 44 (genes listed for only part of it)]
(1) Acetyl-CoA <=> Pyruvate. Reaction R01196 (DR864_05540, DR864_05535), as in the alternative to steps 1-3 of reaction sequence 39.
(2) Pyruvate <=> Phosphoenolpyruvate. ATP + Pyruvate + H2O <=> AMP + Phosphoenolpyruvate + Orthophosphate (R00199, EC 2.7.9.2). Catalysed by pyruvate, water dikinase: DR864_05045, DR864_05050, DR864_11650.
(3) Phosphoenolpyruvate <=> Oxaloacetate. Orthophosphate + Oxaloacetate <=> H2O + Phosphoenolpyruvate + CO2 (R00345, EC 4.1.1.31). Catalysed by phosphoenolpyruvate carboxylase: DR864_17730.
(4) Oxaloacetate <=> (S)-Malate. Reaction R00342 (mdh), as in step 10 of reaction sequence 3.
(5) (S)-Malate <=> Fumarate. Reaction R01082 (fumC), as in step 9 of reaction sequence 3.
(6) Fumarate <=> Succinate. Reaction R02164 (DR864_04505, DR864_04510, DR864_04500), as in step 8 of reaction sequence 3.
(7) Succinate <=> Succinyl-CoA. Reaction R00405 (DR864_08245, DR864_02070), as in step 7 of reaction sequence 3.
(8) Succinyl-CoA <=> Succinate semialdehyde. Reaction R09280. No gene is listed for this step.
(9) Succinate semialdehyde <=> 4-Hydroxybutanoic acid. Reaction R09281. No gene is listed for this step.
(10) 4-Hydroxybutanoic acid <=> 4-Hydroxybutyryl-CoA. Reaction R09279. No gene is listed for this step.
(11) 4-Hydroxybutyryl-CoA <=> Crotonoyl-CoA. 4-Hydroxybutyryl-CoA <=> Crotonoyl-CoA + H2O (R10782, EC 4.2.1.120). Catalysed by 4-hydroxybutyryl-CoA dehydratase / vinylacetyl-CoA-Delta-isomerase: DR864_15875.
(12) Crotonoyl-CoA <=> (S)-3-Hydroxybutanoyl-CoA. Reaction R03026 (DR864_26120), as in step 26 of reaction sequence 2.
(13) (S)-3-Hydroxybutanoyl-CoA <=> Acetoacetyl-CoA. Reaction R01975 (DR864_26120, DR864_17575), as in step 27 of reaction sequence 2.
(14) Acetoacetyl-CoA <=> Acetyl-CoA. Reaction R00238 (DR864_17090, DR864_26115, DR864_22530), as in step 28 of reaction sequence 2.

[Reaction sequence 45 (genes listed for only part of it)]
(1) beta-D-Glucose 6-phosphate <=> D-Glucono-1,5-lactone 6-phosphate. Reaction R02736 or R10907. No gene is listed for this step.
(2) D-Glucono-1,5-lactone 6-phosphate <=> 6-Phospho-D-gluconate. D-Glucono-1,5-lactone 6-phosphate + H2O <=> 6-Phospho-D-gluconate (R02035, EC 3.1.1.31). Catalysed by 6-phosphogluconolactonase: DR864_19995.
(3) 6-Phospho-D-gluconate <=> D-Ribulose 5-phosphate. 6-Phospho-D-gluconate + NADP+ <=> D-Ribulose 5-phosphate + CO2 + NADPH + H+ (R01528, EC 1.1.1.44). Catalysed by 6-phosphogluconate dehydrogenase: gnd (DR864_03265). Alternatively: 6-Phospho-D-gluconate + NAD+ <=> D-Ribulose 5-phosphate + CO2 + NADH + H+ (R10221, EC 1.1.1.343). Catalysed by 6-phosphogluconate dehydrogenase: gnd.
(4) D-Ribulose 5-phosphate <=> D-Xylulose 5-phosphate. Reaction R01529 (DR864_02900), as in step 4 of reaction sequence 21.
(5) From the product of step 3: D-Ribulose 5-phosphate <=> D-Ribose 5-phosphate. Reaction R01056 (rpiB), as in step 5 of reaction sequence 21.
(6) D-Ribose 5-phosphate + D-Xylulose 5-phosphate <=> Sedoheptulose 7-phosphate + D-Glyceraldehyde 3-phosphate. Reaction R01641 (DR864_01185, DR864_01200, DR864_07530, DR864_07550), as in step 3 of reaction sequence 21.
(7) Sedoheptulose 7-phosphate + D-Glyceraldehyde 3-phosphate <=> D-Erythrose 4-phosphate + D-Fructose 6-phosphate. Reaction R08575 (fsa, DR864_24395), as in step 2 of reaction sequence 21.
(8) D-Erythrose 4-phosphate + D-Xylulose 5-phosphate <=> D-Fructose 6-phosphate + D-Glyceraldehyde 3-phosphate. Reaction R01067 (DR864_01185, DR864_01200, DR864_07530, DR864_07550), as in step 1 of reaction sequence 21.
(9) D-Fructose 6-phosphate <=> alpha-D-Glucose 6-phosphate. Reaction R13199 (DR864_01480), as in step 2 of reaction sequence 9.
(10) alpha-D-Glucose 6-phosphate <=> beta-D-Glucose 6-phosphate (R02739, EC 5.3.1.9). Catalysed by glucose-6-phosphate isomerase: DR864_01480.

[Reaction sequence 46 (genes listed for only part of it)]
(1) UDP-N-acetyl-alpha-D-glucosamine <=> UDP-3-O-(3-hydroxytetradecanoyl)-N-acetylglucosamine. (3R)-3-Hydroxytetradecanoyl-[acyl-carrier protein] + UDP-N-acetyl-alpha-D-glucosamine <=> Acyl-carrier protein + UDP-3-O-(3-hydroxytetradecanoyl)-N-acetylglucosamine (R04567, EC 2.3.1.129). Catalysed by UDP-N-acetylglucosamine acyltransferase: DR864_21195.
(2) UDP-3-O-(3-hydroxytetradecanoyl)-N-acetylglucosamine <=> UDP-3-O-(3-hydroxytetradecanoyl)-D-glucosamine. UDP-3-O-(3-hydroxytetradecanoyl)-N-acetylglucosamine + H2O <=> UDP-3-O-(3-hydroxytetradecanoyl)-D-glucosamine + Acetate (R04587, EC 3.5.1.108). Catalysed by UDP-3-O-[3-hydroxymyristoyl] N-acetylglucosamine deacetylase / 3-hydroxyacyl-[acyl-carrier-protein] dehydratase: DR864_21200.
(3) UDP-3-O-(3-hydroxytetradecanoyl)-D-glucosamine <=> UDP-2,3-bis(3-hydroxytetradecanoyl)glucosamine. UDP-3-O-(3-hydroxytetradecanoyl)-D-glucosamine + (3R)-3-Hydroxytetradecanoyl-[acyl-carrier protein] <=> UDP-2,3-bis(3-hydroxytetradecanoyl)glucosamine + Acyl-carrier protein (R04550, EC 2.3.1.191). Catalysed by UDP-3-O-[3-hydroxymyristoyl] glucosamine N-acyltransferase: lpxD (DR864_21205).
(4) UDP-2,3-bis(3-hydroxytetradecanoyl)glucosamine <=> Lipid X. UDP-2,3-bis(3-hydroxytetradecanoyl)glucosamine + H2O <=> UMP + Lipid X (R04549, EC 3.6.1.54). Catalysed by UDP-2,3-diacylglucosamine hydrolase: DR864_10565.
(5) UDP-2,3-bis(3-hydroxytetradecanoyl)glucosamine + Lipid X <=> Lipid A disaccharide. UDP-2,3-bis(3-hydroxytetradecanoyl)glucosamine + Lipid X <=> UDP + Lipid A disaccharide (R04606, EC 2.4.1.182). Catalysed by lipid-A-disaccharide synthase: DR864_08515.
(6) Lipid A disaccharide <=> 2,3,2'3'-Tetrakis(3-hydroxytetradecanoyl)-D-glucosaminyl-1,6-beta-D-glucosamine 1,4'-bisphosphate. ATP + Lipid A disaccharide <=> ADP + 2,3,2'3'-Tetrakis(3-hydroxytetradecanoyl)-D-glucosaminyl-1,6-beta-D-glucosamine 1,4'-bisphosphate (R04657, EC 2.7.1.130). Catalysed by tetraacyldisaccharide 4'-kinase: lpxK (DR864_01230).
(7) 2,3,2'3'-Tetrakis(3-hydroxytetradecanoyl)-D-glucosaminyl-1,6-beta-D-glucosamine 1,4'-bisphosphate <=> 3-Deoxy-D-manno-octulosonyl-lipid IV(A). 2,3,2'3'-Tetrakis(3-hydroxytetradecanoyl)-D-glucosaminyl-1,6-beta-D-glucosamine 1,4'-bisphosphate + CMP-3-deoxy-D-manno-octulosonate <=> 3-Deoxy-D-manno-octulosonyl-lipid IV(A) + CMP (R04658, EC 2.4.99.12). Catalysed by 3-deoxy-D-manno-octulosonic-acid transferase: DR864_11310.
(8) 3-Deoxy-D-manno-octulosonyl-lipid IV(A) <=> KDO2-lipid IVA. 3-Deoxy-D-manno-octulosonyl-lipid IV(A) + CMP-3-deoxy-D-manno-octulosonate <=> KDO2-lipid IVA + CMP (R05074, EC 2.4.99.13). Catalysed by 3-deoxy-D-manno-octulosonic-acid transferase: DR864_11310.
(9) KDO2-lipid IVA <=> Lauroyl-KDO2-lipid IV(A). Dodecanoyl-[acyl-carrier protein] + KDO2-lipid IVA <=> Lauroyl-KDO2-lipid IV(A) + Acyl-carrier protein (R05146, EC 2.3.1.241). Catalysed by Kdo2-lipid IVA lauroyltransferase/acyltransferase: DR864_06910.
(10) Lauroyl-KDO2-lipid IV(A) <=> KDO2-lipid A. Reaction R05075. No gene is listed for this step.

[Reaction sequence 47 (genes listed for only part of it)]
(1) L-Aspartate <=> 4-Phospho-L-aspartate. Reaction R00480 (DR864_14360, DR864_23440), as in step 1 of reaction sequence 10.
(2) 4-Phospho-L-aspartate <=> L-Aspartate 4-semialdehyde. Reaction R02291 (DR864_11730), as in step 2 of reaction sequence 10.
(3) L-Aspartate 4-semialdehyde <=> (2S,4S)-4-Hydroxy-2,3,4,5-tetrahydrodipicolinate. Reaction R10147 (DR864_10230, DR864_10920), as in step 3 of reaction sequence 12.
(4) (2S,4S)-4-Hydroxy-2,3,4,5-tetrahydrodipicolinate <=> 2,3,4,5-Tetrahydrodipicolinate. Reaction R04198 (dapB), as in step 4 of reaction sequence 12. Alternatively: Reaction R04199 (dapB), as in step 4 of reaction sequence 12.
(5) 2,3,4,5-Tetrahydrodipicolinate <=> N-Succinyl-2-L-amino-6-oxoheptanedioate. Succinyl-CoA + 2,3,4,5-Tetrahydrodipicolinate + H2O <=> CoA + N-Succinyl-2-L-amino-6-oxoheptanedioate (R04365, EC 2.3.1.117). Catalysed by 2,3,4,5-tetrahydropyridine-2,6-dicarboxylate N-succinyltransferase: DR864_03595.
(6) N-Succinyl-2-L-amino-6-oxoheptanedioate <=> N-Succinyl-LL-2,6-diaminoheptanedioate. N-Succinyl-LL-2,6-diaminoheptanedioate + 2-Oxoglutarate <=> N-Succinyl-2-L-amino-6-oxoheptanedioate + L-Glutamate (R04475, EC 2.6.1.17). Catalysed by acetylornithine/N-succinyldiaminopimelate aminotransferase: DR864_20700.
(7) N-Succinyl-LL-2,6-diaminoheptanedioate <=> LL-2,6-Diaminoheptanedioate. Reaction R02734. No gene is listed for this step.
(8) LL-2,6-Diaminoheptanedioate <=> meso-2,6-Diaminoheptanedioate. Reaction R02735 (DR864_26740), as in step 6 of reaction sequence 12.
(9) meso-2,6-Diaminoheptanedioate <=> L-Lysine. Reaction R00451 (lysA), as in step 7 of reaction sequence 12.

[Reaction sequence 48 (genes listed for only part of it)]
(1) Chorismate <=> Isochorismate (R01717, EC 5.4.4.2). Catalysed by isochorismate synthase: DR864_23800.
(2) Isochorismate <=> 2-Succinyl-5-enolpyruvyl-6-hydroxy-3-cyclohexene-1-carboxylate. Isochorismate + 2-Oxoglutarate <=> 2-Succinyl-5-enolpyruvyl-6-hydroxy-3-cyclohexene-1-carboxylate + CO2 (R08165, EC 2.2.1.9). Catalysed by 2-succinyl-5-enolpyruvyl-6-hydroxy-3-cyclohexene-1-carboxylate synthase: menD (DR864_24605).
(3) 2-Succinyl-5-enolpyruvyl-6-hydroxy-3-cyclohexene-1-carboxylate <=> (1R,6R)-6-Hydroxy-2-succinylcyclohexa-2,4-diene-1-carboxylate. Reaction R08166. No gene is listed for this step.
(4) (1R,6R)-6-Hydroxy-2-succinylcyclohexa-2,4-diene-1-carboxylate <=> 2-Succinylbenzoate. 2-Succinylbenzoate + H2O <=> (1R,6R)-6-Hydroxy-2-succinylcyclohexa-2,4-diene-1-carboxylate (R04031, EC 4.2.1.113). Catalysed by o-succinylbenzoate synthase: DR864_01235.
(5) 2-Succinylbenzoate <=> 2-Succinylbenzoyl-CoA. ATP + 2-Succinylbenzoate + CoA <=> AMP + Diphosphate + 2-Succinylbenzoyl-CoA (R04030, EC 6.2.1.26). Catalysed by o-succinylbenzoate---CoA ligase: DR864_14105.
(6) 2-Succinylbenzoyl-CoA <=> 1,4-Dihydroxy-2-naphthoyl-CoA. 2-Succinylbenzoyl-CoA <=> 1,4-Dihydroxy-2-naphthoyl-CoA + H2O (R07263, EC 4.1.3.36). Catalysed by naphthoate synthase: DR864_07175.
(7) 1,4-Dihydroxy-2-naphthoyl-CoA <=> 1,4-Dihydroxy-2-naphthoate. 1,4-Dihydroxy-2-naphthoyl-CoA + H2O <=> 1,4-Dihydroxy-2-naphthoate + CoA (R07262, EC 3.1.2.28). Catalysed by 1,4-dihydroxy-2-naphthoyl-CoA hydrolase: DR864_17110.
(8) 1,4-Dihydroxy-2-naphthoate + all-trans-Polyprenyl diphosphate <=> Demethylmenaquinol. all-trans-Polyprenyl diphosphate + 1,4-Dihydroxy-2-naphthoate <=> Demethylmenaquinol + Diphosphate + CO2 (R10757, EC 2.5.1.74). Catalysed by 1,4-dihydroxy-2-naphthoate polyprenyltransferase: DR864_14135.
(9) Demethylmenaquinol <=> Menaquinol. Demethylmenaquinol + S-Adenosyl-L-methionine <=> Menaquinol + S-Adenosyl-L-homocysteine (R09736, EC 2.1.1.163). Catalysed by demethylmenaquinone methyltransferase / 2-methoxy-6-polyprenyl-1,4-benzoquinol methylase: DR864_17480.

[Reaction sequence 49]
(1) D-Glyceraldehyde 3-phosphate + Pyruvate <=> 1-Deoxy-D-xylulose 5-phosphate. Pyruvate + D-Glyceraldehyde 3-phosphate <=> 1-Deoxy-D-xylulose 5-phosphate + CO2 (R05636, EC 2.2.1.7). Catalysed by 1-deoxy-D-xylulose-5-phosphate synthase: DR864_21275.
(2) 1-Deoxy-D-xylulose 5-phosphate <=> 2-C-Methyl-D-erythritol 4-phosphate. 2-C-Methyl-D-erythritol 4-phosphate + NADP+ <=> 1-Deoxy-D-xylulose 5-phosphate + NADPH + H+ (R05688, EC 1.1.1.267). Catalysed by 1-deoxy-D-xylulose-5-phosphate reductoisomerase: DR864_26670.
(3) 2-C-Methyl-D-erythritol 4-phosphate <=> 4-(Cytidine 5'-diphospho)-2-C-methyl-D-erythritol. 2-C-Methyl-D-erythritol 4-phosphate + CTP <=> 4-(Cytidine 5'-diphospho)-2-C-methyl-D-erythritol + Diphosphate (R05633, EC 2.7.7.60). Catalysed by 2-C-methyl-D-erythritol 4-phosphate cytidylyltransferase: DR864_16820.
(4) 4-(Cytidine 5'-diphospho)-2-C-methyl-D-erythritol <=> 2-Phospho-4-(cytidine 5'-diphospho)-2-C-methyl-D-erythritol. 4-(Cytidine 5'-diphospho)-2-C-methyl-D-erythritol + ATP <=> 2-Phospho-4-(cytidine 5'-diphospho)-2-C-methyl-D-erythritol + ADP (R05634, EC 2.7.1.148). Catalysed by 4-diphosphocytidyl-2-C-methyl-D-erythritol kinase: DR864_25080.
(5) 2-Phospho-4-(cytidine 5'-diphospho)-2-C-methyl-D-erythritol <=> 2-C-Methyl-D-erythritol 2,4-cyclodiphosphate. 2-Phospho-4-(cytidine 5'-diphospho)-2-C-methyl-D-erythritol <=> 2-C-Methyl-D-erythritol 2,4-cyclodiphosphate + CMP (R05637, EC 4.6.1.12). Catalysed by 2-C-methyl-D-erythritol 2,4-cyclodiphosphate synthase: DR864_03305.

The pathway described above: Metabolic pathways - Runella rosea
KEGG pathway run01100
